Fatty acid biosynthesis - Staphylococcus aureus subsp. aureus ST228/10388 (MRSA)
KEGG pathway saut00061
Organism: Staphylococcus aureus subsp. aureus ST228/10388 (MRSA) (Prokaryotes > Bacteria > Bacilli > Staphylococcus)
Projected from a reference pathway through KEGG orthologs, so not all of it need apply to this organism.
Class: Metabolism > Lipid metabolism

## Fatty acid biosynthesis, initiation (module M00082, complete in this genome)
Step 1: Acetyl-CoA <=> Malonyl-CoA. ATP + Acetyl-CoA + HCO3- <=> ADP + Orthophosphate + Malonyl-CoA (R00742, EC 6.4.1.2). Catalysed by acetyl-CoA carboxylase, biotin carboxylase subunit: accC (SAI1T1_2011080), accC_1 (SAI1T1_2011670); acetyl-CoA carboxylase carboxyl transferase subunit alpha: accA (SAI1T1_2012390); acetyl-CoA carboxylase carboxyl transferase subunit beta: accD (SAI1T1_2012400); acetyl-CoA carboxylase biotin carboxyl carrier protein: accB (SAI1T1_2011090).
Step 2: Malonyl-CoA => Malonyl-[acyl-carrier protein]. Malonyl-CoA + Acyl-carrier protein <=> CoA + Malonyl-[acyl-carrier protein] (R01626, EC 2.3.1.39). Catalysed by [acyl-carrier-protein] S-malonyltransferase: fabD (SAI1T1_2008770).
Step 3: From the substrate of step 1: Acetyl-CoA => Acetyl-[acyl-carrier protein]. Reaction R01624. No gene is listed for this step.
Step 4: Acetyl-[acyl-carrier protein] + Malonyl-[acyl-carrier protein] => Acetoacetyl-[acp]. Acetyl-[acyl-carrier protein] + Malonyl-[acyl-carrier protein] <=> Acetoacetyl-[acp] + CO2 + Acyl-carrier protein (R04355, EC 2.3.1.179). Catalysed by 3-oxoacyl-[acyl-carrier-protein] synthase II: SAI1T1_2006900.
* Alternative to steps 3-4: Acetyl-CoA + Malonyl-[acyl-carrier protein] => Acetoacetyl-[acp]. Acetyl-CoA + Malonyl-[acyl-carrier protein] <=> Acetoacetyl-[acp] + CoA + CO2 (R10707, EC 2.3.1.180). Catalysed by 3-oxoacyl-[acyl-carrier-protein] synthase III: fabH (SAI1T1_2006890).

## Further reactions
* Acetoacetyl-[acp] <=> (3R)-3-Hydroxybutanoyl-[acyl-carrier protein]. (3R)-3-Hydroxybutanoyl-[acyl-carrier protein] + NADP+ <=> Acetoacetyl-[acp] + NADPH + H+ (R04533, EC 1.1.1.100). Catalysed by 3-oxoacyl-[acyl-carrier protein] reductase: fabG (SAI1T1_2008780), SAI1T1_2009200.
* But-2-enoyl-[acyl-carrier protein] <=> Butyryl-[acp]. Butyryl-[acp] + NAD+ <=> But-2-enoyl-[acyl-carrier protein] + NADH + H+ (R04429, EC 1.3.1.9). Catalysed by enoyl-[acyl-carrier protein] reductase I: fabI (SAI1T1_2007130).
* But-2-enoyl-[acyl-carrier protein] <=> Butyryl-[acp]. Butyryl-[acp] + NADP+ <=> But-2-enoyl-[acyl-carrier protein] + NADPH + H+ (R04430, EC 1.3.1.10). Catalysed by enoyl-[acyl-carrier protein] reductase I: fabI.
* Butyryl-[acp] + Malonyl-[acyl-carrier protein] => 3-Oxohexanoyl-[acp]. Butyryl-[acp] + Malonyl-[acyl-carrier protein] <=> 3-Oxohexanoyl-[acp] + CO2 + Acyl-carrier protein (R04952, EC 2.3.1.179). Catalysed by 3-oxoacyl-[acyl-carrier-protein] synthase II: SAI1T1_2006900.
* 3-Oxohexanoyl-[acp] <=> (3R)-3-Hydroxyhexanoyl-[acyl-carrier protein]. (3R)-3-Hydroxyhexanoyl-[acyl-carrier protein] + NADP+ <=> 3-Oxohexanoyl-[acp] + NADPH + H+ (R04953, EC 1.1.1.100). Catalysed by 3-oxoacyl-[acyl-carrier protein] reductase: fabG, SAI1T1_2009200.
* trans-Hex-2-enoyl-[acp] <=> Hexanoyl-[acp]. Hexanoyl-[acp] + NAD+ <=> trans-Hex-2-enoyl-[acp] + NADH + H+ (R04955, EC 1.3.1.9). Catalysed by enoyl-[acyl-carrier protein] reductase I: fabI.
* trans-Hex-2-enoyl-[acp] <=> Hexanoyl-[acp]. Hexanoyl-[acp] + NADP+ <=> trans-Hex-2-enoyl-[acp] + NADPH + H+ (R04956, EC 1.3.1.10). Catalysed by enoyl-[acyl-carrier protein] reductase I: fabI.
* Hexanoyl-[acp] + Malonyl-[acyl-carrier protein] => 3-Oxooctanoyl-[acp]. Hexanoyl-[acp] + Malonyl-[acyl-carrier protein] <=> 3-Oxooctanoyl-[acp] + CO2 + Acyl-carrier protein (R04957, EC 2.3.1.179). Catalysed by 3-oxoacyl-[acyl-carrier-protein] synthase II: SAI1T1_2006900.
* 3-Oxooctanoyl-[acp] <=> (3R)-3-Hydroxyoctanoyl-[acyl-carrier protein]. (3R)-3-Hydroxyoctanoyl-[acyl-carrier protein] + NADP+ <=> 3-Oxooctanoyl-[acp] + NADPH + H+ (R04536, EC 1.1.1.100). Catalysed by 3-oxoacyl-[acyl-carrier protein] reductase: fabG, SAI1T1_2009200.
* trans-Oct-2-enoyl-[acp] <=> Octanoyl-[acp]. Octanoyl-[acp] + NAD+ <=> trans-Oct-2-enoyl-[acp] + NADH + H+ (R04958, EC 1.3.1.9). Catalysed by enoyl-[acyl-carrier protein] reductase I: fabI.
* trans-Oct-2-enoyl-[acp] <=> Octanoyl-[acp]. Octanoyl-[acp] + NADP+ <=> trans-Oct-2-enoyl-[acp] + NADPH + H+ (R04959, EC 1.3.1.10). Catalysed by enoyl-[acyl-carrier protein] reductase I: fabI.
* Octanoyl-[acp] + Malonyl-[acyl-carrier protein] => 3-Oxodecanoyl-[acp]. Octanoyl-[acp] + Malonyl-[acyl-carrier protein] <=> 3-Oxodecanoyl-[acp] + CO2 + Acyl-carrier protein (R04960, EC 2.3.1.179). Catalysed by 3-oxoacyl-[acyl-carrier-protein] synthase II: SAI1T1_2006900.
* 3-Oxodecanoyl-[acp] <=> (3R)-3-Hydroxydecanoyl-[acyl-carrier protein]. (3R)-3-Hydroxydecanoyl-[acyl-carrier protein] + NADP+ <=> 3-Oxodecanoyl-[acp] + NADPH (R04534, EC 1.1.1.100). Catalysed by 3-oxoacyl-[acyl-carrier protein] reductase: fabG, SAI1T1_2009200.
* trans-Dec-2-enoyl-[acp] <=> Decanoyl-[acp]. Decanoyl-[acp] + NAD+ <=> trans-Dec-2-enoyl-[acp] + NADH + H+ (R04961, EC 1.3.1.9). Catalysed by enoyl-[acyl-carrier protein] reductase I: fabI.
* trans-Dec-2-enoyl-[acp] <=> Decanoyl-[acp]. Decanoyl-[acp] + NADP+ <=> trans-Dec-2-enoyl-[acp] + NADPH + H+ (R04962, EC 1.3.1.10). Catalysed by enoyl-[acyl-carrier protein] reductase I: fabI.
* Decanoyl-[acp] + Malonyl-[acyl-carrier protein] => 3-Oxododecanoyl-[acp]. Decanoyl-[acp] + Malonyl-[acyl-carrier protein] <=> 3-Oxododecanoyl-[acp] + CO2 + Acyl-carrier protein (R04963, EC 2.3.1.179). Catalysed by 3-oxoacyl-[acyl-carrier-protein] synthase II: SAI1T1_2006900.
* 3-Oxododecanoyl-[acp] <=> (3R)-3-Hydroxydodecanoyl-[acyl-carrier protein]. (3R)-3-Hydroxydodecanoyl-[acyl-carrier protein] + NADP+ <=> 3-Oxododecanoyl-[acp] + NADPH + H+ (R04964, EC 1.1.1.100). Catalysed by 3-oxoacyl-[acyl-carrier protein] reductase: fabG, SAI1T1_2009200.
* trans-Dodec-2-enoyl-[acp] <=> Dodecanoyl-[acyl-carrier protein]. Dodecanoyl-[acyl-carrier protein] + NAD+ <=> trans-Dodec-2-enoyl-[acp] + NADH + H+ (R04724, EC 1.3.1.9). Catalysed by enoyl-[acyl-carrier protein] reductase I: fabI.
* trans-Dodec-2-enoyl-[acp] <=> Dodecanoyl-[acyl-carrier protein]. Dodecanoyl-[acyl-carrier protein] + NADP+ <=> trans-Dodec-2-enoyl-[acp] + NADPH + H+ (R04725, EC 1.3.1.10). Catalysed by enoyl-[acyl-carrier protein] reductase I: fabI.
* Dodecanoyl-[acyl-carrier protein] + Malonyl-[acyl-carrier protein] => 3-Oxotetradecanoyl-[acp]. Dodecanoyl-[acyl-carrier protein] + Malonyl-[acyl-carrier protein] <=> 3-Oxotetradecanoyl-[acp] + CO2 + Acyl-carrier protein (R04726, EC 2.3.1.179). Catalysed by 3-oxoacyl-[acyl-carrier-protein] synthase II: SAI1T1_2006900.
* 3-Oxotetradecanoyl-[acp] <=> (3R)-3-Hydroxytetradecanoyl-[acyl-carrier protein]. (3R)-3-Hydroxytetradecanoyl-[acyl-carrier protein] + NADP+ <=> 3-Oxotetradecanoyl-[acp] + NADPH + H+ (R04566, EC 1.1.1.100). Catalysed by 3-oxoacyl-[acyl-carrier protein] reductase: fabG, SAI1T1_2009200.
* trans-Tetradec-2-enoyl-[acp] <=> Tetradecanoyl-[acp]. Tetradecanoyl-[acp] + NAD+ <=> trans-Tetradec-2-enoyl-[acp] + NADH + H+ (R04966, EC 1.3.1.9). Catalysed by enoyl-[acyl-carrier protein] reductase I: fabI.
* trans-Tetradec-2-enoyl-[acp] <=> Tetradecanoyl-[acp]. Tetradecanoyl-[acp] + NADP+ <=> trans-Tetradec-2-enoyl-[acp] + NADPH + H+ (R04967, EC 1.3.1.10). Catalysed by enoyl-[acyl-carrier protein] reductase I: fabI.
* Tetradecanoyl-[acp] + Malonyl-[acyl-carrier protein] => 3-Oxohexadecanoyl-[acp]. Tetradecanoyl-[acp] + Malonyl-[acyl-carrier protein] <=> 3-Oxohexadecanoyl-[acp] + CO2 + Acyl-carrier protein (R04968, EC 2.3.1.179). Catalysed by 3-oxoacyl-[acyl-carrier-protein] synthase II: SAI1T1_2006900.
* 3-Oxohexadecanoyl-[acp] <=> (3R)-3-Hydroxypalmitoyl-[acyl-carrier protein]. (3R)-3-Hydroxypalmitoyl-[acyl-carrier protein] + NADP+ <=> 3-Oxohexadecanoyl-[acp] + NADPH + H+ (R04543, EC 1.1.1.100). Catalysed by 3-oxoacyl-[acyl-carrier protein] reductase: fabG, SAI1T1_2009200.
* trans-Hexadec-2-enoyl-[acp] <=> Hexadecanoyl-[acp]. Hexadecanoyl-[acp] + NAD+ <=> trans-Hexadec-2-enoyl-[acp] + NADH + H+ (R04969, EC 1.3.1.9). Catalysed by enoyl-[acyl-carrier protein] reductase I: fabI.
* trans-Hexadec-2-enoyl-[acp] <=> Hexadecanoyl-[acp]. Hexadecanoyl-[acp] + NADP+ <=> trans-Hexadec-2-enoyl-[acp] + NADPH + H+ (R04970, EC 1.3.1.10). Catalysed by enoyl-[acyl-carrier protein] reductase I: fabI.
* Hexadecanoic acid => Palmitoyl-CoA. ATP + Hexadecanoic acid + CoA <=> AMP + Palmitoyl-CoA + Diphosphate (R01280, EC 6.2.1.3). Catalysed by long-chain-fatty-acid---CoA ligase: SAI1T1_2001790.
* Acyl-[acyl-carrier protein] + Malonyl-[acyl-carrier protein] => 3-Oxoacyl-[acyl-carrier protein]. Acyl-[acyl-carrier protein] + Malonyl-[acyl-carrier protein] <=> 3-Oxoacyl-[acyl-carrier protein] + CO2 + Acyl-carrier protein (R02768, EC 2.3.1.179). Catalysed by 3-oxoacyl-[acyl-carrier-protein] synthase II: SAI1T1_2006900.
* 3-Oxoacyl-[acyl-carrier protein] <=> (3R)-3-Hydroxyacyl-[acyl-carrier protein]. (3R)-3-Hydroxyacyl-[acyl-carrier protein] + NADP+ <=> 3-Oxoacyl-[acyl-carrier protein] + NADPH + H+ (R02767, EC 1.1.1.100). Catalysed by 3-oxoacyl-[acyl-carrier protein] reductase: fabG, SAI1T1_2009200.
* trans-2,3-Dehydroacyl-[acyl-carrier protein] <=> Acyl-[acyl-carrier protein]. Acyl-[acyl-carrier protein] + NAD+ <=> trans-2,3-Dehydroacyl-[acyl-carrier protein] + NADH + H+ (R01403, EC 1.3.1.9). Catalysed by enoyl-[acyl-carrier protein] reductase I: fabI.
* trans-2,3-Dehydroacyl-[acyl-carrier protein] <=> Acyl-[acyl-carrier protein]. Acyl-[acyl-carrier protein] + NADP+ <=> trans-2,3-Dehydroacyl-[acyl-carrier protein] + NADPH + H+ (R01404, EC 1.3.1.10). Catalysed by enoyl-[acyl-carrier protein] reductase I: fabI.
* Hexadecanoyl-[acp] + Malonyl-[acyl-carrier protein] => 3-Oxostearoyl-[acp]. Hexadecanoyl-[acp] + Malonyl-[acyl-carrier protein] <=> 3-Oxostearoyl-[acp] + Acyl-carrier protein + CO2 (R07762, EC 2.3.1.179). Catalysed by 3-oxoacyl-[acyl-carrier-protein] synthase II: SAI1T1_2006900.
* 3-Oxostearoyl-[acp] <=> (3R)-3-Hydroxyoctadecanoyl-[acyl-carrier protein]. 3-Oxostearoyl-[acp] + NADPH + H+ <=> (3R)-3-Hydroxyoctadecanoyl-[acyl-carrier protein] + NADP+ (R07763, EC 1.1.1.100). Catalysed by 3-oxoacyl-[acyl-carrier protein] reductase: fabG, SAI1T1_2009200.
* (2E)-Octadecenoyl-[acp] <=> Octadecanoyl-[acyl-carrier protein]. (2E)-Octadecenoyl-[acp] + NADH + H+ <=> Octadecanoyl-[acyl-carrier protein] + NAD+ (R07765, EC 1.3.1.9). Catalysed by enoyl-[acyl-carrier protein] reductase I: fabI.
* Long-chain fatty acid => Long-chain acyl-CoA. ATP + Long-chain fatty acid + CoA <=> AMP + Diphosphate + Long-chain acyl-CoA (R00390, EC 6.2.1.3). Catalysed by long-chain-fatty-acid---CoA ligase: SAI1T1_2001790.

## Modules complete in this genome
* beta-Oxidation, acyl-CoA synthesis (M00086)
* Fatty acid biosynthesis, initiation (M00082)
